Pentose phosphate pathway in an organism or community that the file does not name
Subsystem of lane821s003044_shovill (franciscozorrilla/soil_auxo), a genome-scale metabolic model of an organism or community that the file does not name. It holds 9 reactions and 10 genes.
The model file names no subsystems; reactions are grouped by the subsystem or pathway that their identifiers have in BiGG, VMH, KEGG or MetaCyc, so a group may be only a fragment of its pathway.

1. Glucose 6-phosphate dehydrogenase, EC 1.1.1.363, 1.1.1.49
   D-Glucose 6-phosphate + NADP+ <-> 6-phospho-D-glucono-1,5-lactone + H+ + NADPH  (cytosol)
   Rhea 15841, 15842; KEGG R00835; MetaNetX MNXR99907

2. 6-phosphogluconolactonase, EC 3.1.1.31
   6-phospho-D-glucono-1,5-lactone + H2O -> 6-Phospho-D-gluconate + H+  (cytosol)
   Genes: contig00001_303
   Rhea 12556, 12557; KEGG R02035; MetaNetX MNXR102539

3. 6-phosphogluconate dehydratase, EC 4.2.1.12
   6-Phospho-D-gluconate -> 2-Dehydro-3-deoxy-D-gluconate 6-phosphate + H2O  (cytosol)
   Genes: contig00076_5
   Rhea 17277, 17278; KEGG R02036; MetaNetX MNXR97898

4. 2-dehydro-3-deoxy-phosphogluconate aldolase, EC 4.1.2.14, 4.1.2.55
   2-Dehydro-3-deoxy-D-gluconate 6-phosphate -> Glyceraldehyde 3-phosphate + Pyruvate  (cytosol)
   Genes: contig00012_68
   Rhea 17089, 17090; KEGG R05605; MetaNetX MNXR97897

5. Transaldolase, EC 2.2.1.2
   Glyceraldehyde 3-phosphate + Sedoheptulose 7-phosphate <-> D-Erythrose 4-phosphate + D-Fructose 6-phosphate  (cytosol)
   Genes: contig00013_132
   Rhea 17053, 17054; KEGG R01827; MetaNetX MNXR104715

6. Transketolase, EC 2.2.1.1
   D-Erythrose 4-phosphate + D-Xylulose 5-phosphate <-> D-Fructose 6-phosphate + Glyceraldehyde 3-phosphate  (cytosol)
   Genes: contig00057_23 or contig00068_10 or contig00068_9 or (contig00068_10 and contig00068_9)
   Rhea 27626, 27627; KEGG R01830; MetaNetX MNXR104869

7. Transketolase, EC 2.2.1.1
   Alpha-D-Ribose 5-phosphate + D-Xylulose 5-phosphate <-> Glyceraldehyde 3-phosphate + Sedoheptulose 7-phosphate  (cytosol)
   Genes: contig00057_23 or contig00068_10 or contig00068_9 or (contig00068_10 and contig00068_9)
   MetaNetX MNXR104868

8. Ribose-5-phosphate isomerase, EC 5.3.1.6
   Alpha-D-Ribose 5-phosphate <-> D-Ribulose 5-phosphate  (cytosol)
   Genes: contig00009_112 or contig00021_22
   MetaNetX MNXR104084

9. Ribulose 5-phosphate 3-epimerase, EC 5.1.3.1
   D-Ribulose 5-phosphate <-> D-Xylulose 5-phosphate  (cytosol)
   Genes: contig00023_63
   Rhea 13677, 13678; KEGG R01529; MetaNetX MNXR104083